One subsystem of KBase model GCF_000494755.1, a genome-scale metabolic model of Actinoplanes friuliensis DSM 7358: 8 reactions and 14 genes.
The model file names no subsystems; reactions are grouped by the subsystem or pathway that their identifiers have in BiGG, VMH, KEGG or MetaCyc, so a group may be only a fragment of its pathway.

1. phosphate:oxaloacetate carboxy-lyase (adding phosphate;phosphoenolpyruvate-forming), EC 4.1.1.31
   Phosphate + Oxaloacetate + H+ ⇌ H2O + CO2 + Phosphoenolpyruvate  (cytosol)
   Genes: AFR_RS05310
   KEGG R00345

2. ATP:pyruvate,phosphate phosphotransferase, EC 2.7.9.1
   ATP + Phosphate + Pyruvate ⇌ PPi + AMP + Phosphoenolpyruvate + 2 H+  (cytosol)
   Genes: AFR_RS33325
   KEGG R00206

3. (S)-lactaldehyde:NAD+ oxidoreductase, EC 1.2.1.-, 1.2.1.21, 1.2.1.22
   H2O + NAD + L-Lactaldehyde ⇌ NADH + 2 H+ + L-Lactate  (cytosol)
   Genes: AFR_RS08545 or AFR_RS03320
   KEGG R01446

4. (S)-Lactate:ferricytochrome-c 2-oxidoreductase, EC 1.1.2.3
   2 Cytochrome c3+ + L-Lactate ⇌ Pyruvate + 2 H+ + 2 Cytochrome c2+  (cytosol)
   Genes: AFR_RS37770 and AFR_RS01645
   KEGG R00196

5. (R)-S-Lactoylglutathione hydrolase, EC 3.1.2.6
   H2O + (R)-S-Lactoylglutathione → GSH + H+ + D-Lactate  (cytosol)
   Genes: AFR_RS31170 and AFR_RS32880 and AFR_RS25215
   KEGG R01736

6. acetyl-CoA:glyoxylate C-acetyltransferase (thioester-hydrolysing, carboxymethyl-forming), EC 2.3.3.9, 4.1.3.2
   H2O + Acetyl-CoA + Glyoxalate → CoA + H+ + L-Malate  (cytosol)
   Genes: AFR_RS25945 and AFR_RS31660
   KEGG R00472

7. (S)-malate:NAD+ oxidoreductase (decarboxylating), EC 1.1.1.38, 1.1.1.39
   NAD + L-Malate → NADH + CO2 + Pyruvate  (cytosol)
   Genes: AFR_RS29400
   KEGG R00214

8. (S)-Malate:NADP+ oxidoreductase(oxaloacetate-decarboxylating), EC 1.1.1.40
   NADP + L-Malate → NADPH + CO2 + Pyruvate  (cytosol)
   Genes: AFR_RS35720 and AFR_RS38215
   KEGG R00216

Genes: AFR_RS05310, AFR_RS37770, AFR_RS01645, AFR_RS08545, AFR_RS03320, AFR_RS33325, AFR_RS29400, AFR_RS35720, AFR_RS38215, AFR_RS31170, AFR_RS32880, AFR_RS25215, AFR_RS25945, AFR_RS31660

Subsystem: Pyruvate metabolism